One subsystem of 66370.0 (lanl/friendlyNets), a genome-scale metabolic model of Streptomyces flaveus: 12 reactions and 20 genes.
The model file names no subsystems; reactions are grouped by the subsystem or pathway that their identifiers have in BiGG, VMH, KEGG or MetaCyc, so a group may be only a fragment of its pathway.

1. phosphate:oxaloacetate carboxy-lyase (adding phosphate;phosphoenolpyruvate-forming), EC 4.1.1.31
   Phosphate + Oxaloacetate + H+ <=> H2O + CO2 + Phosphoenolpyruvate  (cytosol)
   Genes: GGK68920.1

2. (R)-Lactate:NAD+ oxidoreductase, EC 1.1.1.28
   NAD + D-Lactate <=> NADH + Pyruvate + H+  (cytosol)
   Genes: GGK96076.1

3. ATP:pyruvate,water phosphotransferase, EC 2.7.9.2
   H2O + ATP + Pyruvate => Phosphate + AMP + Phosphoenolpyruvate + 3 H+  (cytosol)
   Genes: GGK71147.1

4. (S)-Lactate:ferricytochrome-c 2-oxidoreductase, EC 1.1.2.3
   2 Cytochrome c3+ + L-Lactate <=> Pyruvate + 2 H+ + 2 Cytochrome c2+  (cytosol)
   Genes: GGK60314.1

5. ATP:pyruvate,phosphate phosphotransferase, EC 2.7.9.1
   ATP + Phosphate + Pyruvate => PPi + AMP + Phosphoenolpyruvate + 2 H+  (cytosol)
   Genes: GGK71011.1 or GGK44842.1 or GGK95744.1

6. (S)-lactaldehyde:NAD+ oxidoreductase, EC 1.2.1.-, 1.2.1.21, 1.2.1.22
   L-Lactaldehyde + H2O + NAD <=> NADH + 2 H+ + L-Lactate  (cytosol)
   Genes: GGK84774.1 or GGK84767.1 or GGL02041.1

7. Acetyl phosphate phosphohydrolase, EC 3.6.1.7
   H2O + Acetylphosphate => Phosphate + Acetate + H+  (cytosol)
   Genes: GGK49721.1 or GGL05343.1

8. Acetyl-CoA:formate C-acetyltransferase, EC 2.3.1.54
   Acetyl-CoA + Formate => CoA + Pyruvate  (cytosol)
   Genes: GGL11542.1

9. acetyl-CoA:glyoxylate C-acetyltransferase (thioester-hydrolysing, carboxymethyl-forming), EC 2.3.3.9, 4.1.3.2
   H2O + Acetyl-CoA + Glyoxalate => CoA + H+ + L-Malate  (cytosol)
   Genes: GGK76092.1

10. (S)-malate:NAD+ oxidoreductase (decarboxylating), EC 1.1.1.38, 1.1.1.39
   NAD + L-Malate => NADH + CO2 + Pyruvate  (cytosol)
   Genes: GGK52520.1

11. (S)-Malate:NADP+ oxidoreductase(oxaloacetate-decarboxylating), EC 1.1.1.40
   NADP + L-Malate => NADPH + CO2 + Pyruvate  (cytosol)
   Genes: GGK48694.1

12. (R)-S-Lactoylglutathione methylglyoxal-lyase (isomerizing), EC 4.4.1.5
   (R)-S-Lactoylglutathione <=> GSH + 2-Oxopropanal  (cytosol)
   Genes: GGK52008.1 or GGK48252.1 or GGK48304.1 or GGK61257.1

Subsystem: Pyruvate metabolism